SRR9205668.asm1 (Gibbons-Lab/2021_microbiome_course_data): Terpenoid backbone biosynthesis
Organism: an organism or community that the file does not name
4 reactions and 3 genes.
The model file names no subsystems; reactions are grouped by the subsystem or pathway that their identifiers have in BiGG, VMH, KEGG or MetaCyc, so a group may be only a fragment of its pathway.

reaction | equation | compartment | EC | gene rule | PMID
GGTT: Geranylgeranyltranstransferase | Geranylgeranyl diphosphate + Isopentenyl diphosphate → All trans Pentaprenyl diphosphate + Diphosphate | cytosol | 2.5.1.81 | k141_35_497 or k141_36_60 | -
PPTT: Trans pentaprenyltranstransferase | Isopentenyl diphosphate + All trans Pentaprenyl diphosphate → All trans Hexaprenyl diphosphate + Diphosphate | cytosol | 2.5.1.- | k141_36_60 | -
MECDPDH4E | 2-C-methyl-D-erythritol 2,4-cyclodiphosphate + Reduced ferredoxin + H+ ⇌ Oxidized ferredoxin + 1-hydroxy-2-methyl-2-(E)-butenyl 4-diphosphate + H2O | cytosol | - | k141_35_488 | -
MECDPDH_syn: 2C-methyl-D-erythritol 2,4 cyclodiphosphate dehydratase | 2-C-methyl-D-erythritol 2,4-cyclodiphosphate + NADPH → 1-hydroxy-2-methyl-2-(E)-butenyl 4-diphosphate + H2O + NADP+ | cytosol | - | k141_35_488 | -

Genes: k141_35_497, k141_36_60, k141_35_488